One subsystem of 1227363.6 (emmamglass/ProbioticsAndWomensHealth), a genome-scale metabolic model of Ligilactobacillus saerimneri 30a: 14 reactions and 14 genes.
The model file names no subsystems; reactions are grouped by the subsystem or pathway that their identifiers have in BiGG, VMH, KEGG or MetaCyc, so a group may be only a fragment of its pathway.
Identifiers like lagl:BEN83_05780 are KEGG genes, often of other species, which seem to stand in for this genome's matching genes.

- L-Aspartate + ATP ⇌ 4-Phospho-L-aspartate + ADP in the cytosol. Aspartate Kinase (EC 2.7.2.4), encoded by lagl:BEN83_05780.
- NADPH + H+ + 4-Phospho-L-aspartate ⇌ L-Aspartate4-semialdehyde + NADP + Phosphate in the cytosol. Aspartate-Semialdehyde Dehydrogenase (EC 1.2.1.11), encoded by lagl:BEN83_05455 or kci:CKCE_0405.
- NAD + L-Homoserine ⇌ NADH + H+ + L-Aspartate4-semialdehyde in the cytosol. Homoserine Dehydrogenase (EC 1.1.1.3), encoded by lfe:LAF_1145.
- NADP + L-Homoserine ⇌ NADPH + H+ + L-Aspartate4-semialdehyde in the cytosol. Homoserine Dehydrogenase (EC 1.1.1.3), encoded by lfe:LAF_1145.
- L-Homoserine + ATP → O-Phospho-L-homoserine + ADP + H+ in the cytosol. ATP:L-homoserine O-phosphotransferase (EC 2.7.1.39), encoded by lmu:LBLM1_05170.
- H2O + O-Phospho-L-homoserine → L-Threonine + Phosphate in the cytosol. O-Phospho-L-homoserine phospho-lyase (adding water) (EC 4.2.3.1, 4.2.99.2), encoded by lru:HMPREF0538_21283.
- Ectoine + H2O ⇌ (2S)-2-acetamido-4-aminobutanoate in the cytosol. R09800 (EC 3.5.4.44), encoded by stea:C0679_03045.
- Creatine + H2O → Urea + Sarcosine in the cytosol. Creatine amidinohydrolase (EC 3.5.3.3), encoded by apm:HIMB5_00002710.
- phosphoserine + H2O → Phosphate + L-Serine in the cytosol. L-O-Phosphoserine phosphohydrolase (EC 3.1.3.3), encoded by pmb:A9601_05711.
- H2S + L-Serine + H+ ⇌ H2O + L-Cysteine in the cytosol. L-Serine Hydro-Lyase (Adding Hydrogen Sulfide, L-Cysteine-Forming) (EC 4.2.1.22), encoded by pbf:CFX0092_A0187.
- Homocysteine + L-Serine ⇌ (2R)-2-azaniumyl-4-{[(2R)-2-azaniumyl-2-carboxylatoethyl]sulfanyl}butanoate + H2O in the cytosol. CYSTATHIONINE-BETA-SYNTHASE-RXN (EC 4.2.1.22), encoded by pbf:CFX0092_A0187.
- H2O + (2R)-2-azaniumyl-4-{[(2R)-2-azaniumyl-2-carboxylatoethyl]sulfanyl}butanoate → NH3 + L-Cysteine + 2-Oxobutyrate in the cytosol. CYSTAGLY-RXN, no gene assigned.
- L-Serine → NH3 + Pyruvate in the cytosol. L-Serine Ammonia-Lyase (EC 4.2.1.13, 4.3.1.17, 4.3.1.19), encoded by lrm:LRC_06310 or lng:BSQ50_04000.
- L-Serine + Tetrahydrofolate ⇌ H2O + Glycine + 5-10-Methylenetetrahydrofolate in the cytosol. 5,10-Methylenetetrahydrofolate:glycine hydroxymethyltransferase (EC 2.1.2.1), encoded by emt:CPZ25_004365 or lac:LBA0261.

Genes: lagl:BEN83_05780, lmu:LBLM1_05170, lagl:BEN83_05455, kci:CKCE_0405, lfe:LAF_1145, stea:C0679_03045, pbf:CFX0092_A0187, lru:HMPREF0538_21283, lrm:LRC_06310, lng:BSQ50_04000, apm:HIMB5_00002710, emt:CPZ25_004365, lac:LBA0261, pmb:A9601_05711

Subsystem: Glycine, serine and threonine metabolism